Cardiolipin Biosynthesis CL(14:0/16:1(9Z)/18:1(9Z)/22:1(11Z)) (SMP0008351, PW009209)

Organism: Saccharomyces cerevisiae
Category: Metabolic

Summary
The biosynthesis of cardiolipin (CL) begins in the endoplasmic reticulum. Glycerone phosphate interacts with an NADPH resulting in the release of NADP and glycerol 3-phosphate. Glycerol 3-phosphate reacts with glycerol-3-phosphate O-acyltransferase resulting in the release of 1-acyl-sn-glycerol 3-phosphate (lysophosphatidic acid or LysoPA). The resulting compound reacts with an acyl-CoA via lysophosphatidate acyltransferase, resulting in the release of a phosphatidic acid (PA or 1,2-diacyl-sn-glycerol 3-phosphate). Phosphatidic acid is transported to the mitochondrial outer membrane. Once in, it gets transported into the mitochondrial inner membrane. The phosphatidic acid reacts with cytidine triphosphate through a phosphatidate cytidyltransferase resulting in the release of a CDP-diacylglycerol (CDP-DG). The resulting compound reacts with a glycerol 3-phosphate through a CDP-diacylglycerol-glycerol-3-phosphate 3-phosphatidyltransferase resulting in the release of cytidine monophosphate and phosphatidylglycerophosphate (PGP). PGP reacts with phosphatidylglycerophosphatase GEP4 resulting in the release of phosphatidylglycerol (PG). PG reacts with a CDP-DG through a cardiolipin synthase resulting in the release of CL and cytidine monophosphate. Cardiolipin remodelling begins with the removal of an acyl chain to form 1-monolysocardiolipin (1-MLCL) via the lipase Cld1p. This is followed by the enzyme Taz1p transferring an acyl chain from a phospholipid (e.g. phosphatidylcholine) to reform cardiolipin.

Reactions and transport
1. Hydrogen Ion + Glycerone phosphate + NADPH => NADP + Glycerol 3-phosphate
2. (2E)-Hexadecenoyl-CoA + Glycerol 3-phosphate => Coenzyme A + 1-palmitoylglycerol 3-phosphate; catalyst: Glycerol-3-phosphate O-acyltransferase (GPT2, SCT1)
3. Palmityl-CoA + 1-palmitoylglycerol 3-phosphate => Coenzyme A + PA(14:0/16:1(9Z)); catalyst: oleoyl-CoA: lysophosphatidate acyltransferase (LOA1, ALE1, TGL4, SLC1, TGL5)
4. Transport: PA(14:0/16:1(9Z)) [Mitochondrial Outer Membrane] => PA(14:0/16:1(9Z)) [Inner Membrane]; transporter: Ups1/Mdm35p heterodimer (UPS1, MDM35)
5. Transport: PA(14:0/16:1(9Z)) [Endoplasmic Reticulum] => PA(14:0/16:1(9Z)) [Mitochondrial Outer Membrane]; transporter: ERMES COMPLEX (MMM1, MDM12, MDM10, MDM34)
6. Cytidine triphosphate + Hydrogen Ion + PA(14:0/16:1(9Z)) => CDP-DG(14:0/16:1(9Z)) + Pyrophosphate; catalyst: Phosphatidate cytidylyltransferase (CDS1, TAM41); EC 2.7.7.41
7. CDP-DG(14:0/16:1(9Z)) + Glycerol 3-phosphate => Cytidine monophosphate + PGP(14:0/16:1(9Z)) + Hydrogen Ion; catalyst: CDP-diacylglycerol--glycerol-3-phosphate 3-phosphatidyltransferase (PGS1); EC 2.7.8.5
8. Water + PGP(14:0/16:1(9Z)) => PG(14:0/16:1(9Z)) + Phosphate; catalyst: Phosphatidylglycerophosphatase GEP4, mitochondrial (GEP4); EC 3.1.3.27
9. PG(14:0/16:1(9Z)) + CDP-DG(16:0/16:0) => Cytidine monophosphate + CL(14:0/16:1(9Z)/18:1(9Z)/22:1(11Z)) + Hydrogen Ion; catalyst: Cardiolipin synthase (CMP-forming) (CRD1); EC 2.7.8.41
10. CL(14:0/16:1(9Z)/18:1(9Z)/22:1(11Z)) => CL(14:0/16:1(9Z)/18:1(9Z)/22:1(11Z)) (the change is not specified)
11. CL(14:0/16:1(9Z)/18:1(9Z)/22:1(11Z)) => 1-MLCL(0:0/16:0/16:0/16:0); catalyst: lipase Cldp1 (CENPK1137D_3078)
12. 1-MLCL(0:0/16:0/16:0/16:0) => 2-MLCL(16:0/16:0/16:0/0:0)
13. 2-MLCL(16:0/16:0/16:0/0:0) => 2-MLCL(16:0/16:0/16:0/0:0) (the change is not specified)
14. 2-MLCL(16:0/16:0/16:0/0:0) => CL(14:0/16:1(9Z)/18:1(9Z)/22:1(11Z)); catalyst: transacylase Taz1p (CENPK1137D_1833)

Proteins
Glycerol-3-phosphate O-acyltransferase 2 (GPT2, P36148); Glycerol-3-phosphate O-acyltransferase 1 (SCT1, P32784); acyl-CoA:lyso-phospholipid acyltransferase (ALE1, Q08548); Probable 1-acyl-sn-glycerol-3-phosphate acyltransferase (SLC1, P33333); Lipase 4 (TGL4, P36165); Lysophosphatidic acid:oleoyl-CoA acyltransferase 1 (LOA1, Q06508); Lipase 5 (TGL5, Q12043); CDP-diacylglycerol--glycerol-3-phosphate 3-phosphatidyltransferase (PGS1, P25578); Phosphatidate cytidylyltransferase, mitochondrial (TAM41, P53230); Phosphatidylglycerophosphatase GEP4, mitochondrial (GEP4, P38812); Protein UPS1, mitochondrial (UPS1, Q05776); Mitochondrial distribution and morphology protein 34 (MDM34, P53083); Phosphatidate cytidylyltransferase (CDS1, P38221); Mitochondrial distribution and morphology protein 35 (MDM35, O60200); Maintenance of mitochondrial morphology protein 1 (MMM1, P41800); Mitochondrial distribution and morphology protein 10 (MDM10, P18409); Mitochondrial distribution and morphology protein 12 (MDM12, Q92328); Cardiolipin synthase (CMP-forming) (CRD1, Q07560); lipase Cldp1 (CENPK1137D_3078, N1P9W4); transacylase Taz1p (CENPK1137D_1833, N1NWI7)

Metabolites
(2E)-Hexadecenoyl-CoA; 1-MLCL(0:0/16:0/16:0/16:0); 1-palmitoylglycerol 3-phosphate; 2-MLCL(16:0/16:0/16:0/0:0); CDP-DG(14:0/16:1(9Z)); CDP-DG(16:0/16:0); CL(14:0/16:1(9Z)/18:1(9Z)/22:1(11Z)); Coenzyme A; Cytidine monophosphate; Cytidine triphosphate; Glycerol 3-phosphate; Glycerone phosphate; Hydrogen Ion; NADP; NADPH; PA(14:0/16:1(9Z)); PG(14:0/16:1(9Z)); PGP(14:0/16:1(9Z)); Palmityl-CoA; Phosphate; Pyrophosphate; Water